Pyruvate metabolism in Escherichia coli DEC5A
Subsystem of AGORA2 Escherichia coli DEC5A, a genome-scale metabolic model of Escherichia coli DEC5A, version 2.01. It holds 35 reactions and 70 genes.

1. S-(2-Hydroxyacyl)glutathione hydrolase (2HAGH)
   Water + S-(2-Hydroxyacyl)glutathione <=> 2-Hydroxy carboxylate + Reduced glutathione  (cytosol)
   Genes: WP_000286494.1

2. Lactoylglutathione Lyase (LGTHL), EC 4.4.1.5
   Reduced glutathione + methylglyoxal => (R)-S-lactoylglutathionate(1-)  (cytosol)
   Genes: ECDEC5A_RS15255 or WP_001237796.1

3. Hydroxyacylglutathione Hydrolase (GLYOX), EC 3.1.2.6
   Water + (R)-S-lactoylglutathionate(1-) => Reduced glutathione + proton + D-lactate  (cytosol)
   Genes: (WP_001052715.1 or ECDEC5A_RS22890) or WP_000286494.1

4. D-Lactate dehydrogenase irreversible (D_LACD), EC 1.1.2.4, 1.1.2.5
   2 Ferricytochrome c + D-lactate => 2 Ferrocytochrome C + 2 proton + Pyruvate  (cytosol)
   Genes: ECDEC5A_RS12350 or WP_000097369.1 or ECDEC5A_RS16580

5. 2-aceto-2-hydroxybutanoate synthase (ACHBS), EC 2.2.1.6
   2-Oxobutanoate + proton + Pyruvate => (S)-2-Aceto-2-hydroxybutanoate + Carbon dioxide  (cytosol)
   Genes: WP_000751612.1 or WP_000168421.1

6. 4-hydroxy-2-oxohexanoate pyruvate-lyase (propanal-forming) (HOHPL)
   Propanal + Pyruvate <=> 4-Hydroxy-2-oxohexanoate  (cytosol)
   Genes: WP_001013523.1 or ECDEC5A_RS22170

7. D-Lactate Dehydrogenase (LDH_D), EC 1.1.1.28
   D-lactate + Nicotinamide adenine dinucleotide <=> proton + Nicotinamide adenine dinucleotide - reduced + Pyruvate  (cytosol)
   Genes: (ECDEC5A_RS16580 or WP_000097369.1 or ECDEC5A_RS12350) or (ECDEC5A_RS16580 or ECDEC5A_RS12350 or WP_000097369.1)

8. pyruvate formate lyase (PFL), EC 2.3.1.54
   Coenzyme A + Pyruvate => Acetyl-CoA + Formate  (cytosol)
   Genes: (ECDEC5A_RS19760 or ECDEC5A_RS03015 or ECDEC5A_RS07035 or ECDEC5A_RS27900) or (ECDEC5A_RS19755 or ECDEC5A_RS03010 or ECDEC5A_RS19355)

9. acetaldehyde dehydrogenase (acetylating) (ACALD), EC 1.2.1.10
   Acetaldehyde + Coenzyme A + Nicotinamide adenine dinucleotide <=> Acetyl-CoA + proton + Nicotinamide adenine dinucleotide - reduced  (cytosol)
   Genes: WP_000044300.1 or ECDEC5A_RS17640 or ECDEC5A_RS10625

10. Acetyl-CoA:carbon-dioxide ligase (ADP-forming) (ACCOACL), EC 6.4.1.2
   Acetyl-CoA + Carboxybiotin-carboxyl-carrier protein => Holocarboxylase (biotin covalent bound to Lys residue of apoC) + Malonyl-CoA  (cytosol)
   Genes: ECDEC5A_RS11410 and ECDEC5A_RS23025

11. Pyruvate-flavodoxin oxidoreductase (EC 1.2.7.-) (POR4), EC 1.2.7.1
   Acetyl-CoA + Carbon dioxide + Reduced ferredoxin <=> Coenzyme A + Oxidized ferredoxin + proton + Pyruvate  (cytosol)
   Genes: ECDEC5A_RS16590

12. pyruvate oxidase (POX), EC 1.2.2.2
   Water + Pyruvate + Ubiquinone-8 => Acetate + Carbon dioxide + Ubiquinol-8  (cytosol)
   Genes: ECDEC5A_RS19495

13. acetate kinase (ACKr), EC 2.7.2.1
   Acetate + ATP <=> Acetyl phosphate + ADP  (cytosol)
   Genes: (ECDEC5A_RS11505 or WP_000095707.1 or ECDEC5A_RS07030) or ECDEC5A_RS07030

14. acylphosphatase (2) (ACYP_2), EC 3.6.1.7
   Acetyl phosphate + Water => Acetate + proton + hydrogenphosphate  (cytosol)
   Genes: ECDEC5A_RS19035

15. Pyrophosphate:acetate phosphotransferase (PPIACPT)
   Acetate + Diphosphate => Acetyl phosphate + hydrogenphosphate  (cytosol)
   Genes: WP_000038002.1 or WP_000855396.1 or ECDEC5A_RS21360 or WP_000661632.1 or ECDEC5A_RS22340

16. phosphotransacetylase (PTAr), EC 2.3.1.8
   Acetyl-CoA + hydrogenphosphate <=> Acetyl phosphate + Coenzyme A  (cytosol)
   Genes: WP_000582946.1 or WP_000086713.1 or ECDEC5A_RS11500

17. pyruvate oxidase (PYROX), EC 1.2.3.3
   proton + O2 + hydrogenphosphate + Pyruvate => Acetyl phosphate + Carbon dioxide + Hydrogen peroxide  (cytosol)
   Genes: WP_000815358.1

18. Formate-hydrogen lyase (FHL), EC 1.2.1.2, 1.12.1.2
   Formate + proton => Carbon dioxide + Hydrogen  (cytosol)

19. D-lactate dehydrogenase (LDH_D2), EC 1.1.2.4
   D-lactate + Ubiquinone-8 => Pyruvate + Ubiquinol-8  (cytosol)
   Genes: ECDEC5A_RS16580 or ECDEC5A_RS12350 or WP_000097369.1

20. aldehyde dehydrogenase (aminoacetaldehyde, nad[c]) (AACGLYDH), EC 1.2.1.3
   Aminoacetaldehyde + Water + Nicotinamide adenine dinucleotide <=> Glycine + 2 proton + Nicotinamide adenine dinucleotide - reduced  (cytosol)
   Genes: WP_001359414.1 or WP_001075659.1 or WP_000048659.1 or WP_000115947.1 or WP_000153502.1

21. (R)-Acetoin racemase (ACTNR)
   (R)-Acetoin <=> (S)-Acetoin  (cytosol)
   Genes: ECDEC5A_RS05880 or WP_000816280.1

22. 2-Oxogluterate synthase (AKGS), EC 1.2.4.2, 1.8.1.4, 2.3.1.61
   Carbon dioxide + Nicotinamide adenine dinucleotide - reduced + Succinyl-CoA => 2-Oxoglutarate + Coenzyme A + Nicotinamide adenine dinucleotide  (cytosol)
   Genes: ECDEC5A_RS00525 or ECDEC5A_RS00520

23. alcohol dehydrogenase (glycerol) (ALCD19), EC 1.1.1.1
   D-Glyceraldehyde + proton + Nicotinamide adenine dinucleotide - reduced <=> Glycerol + Nicotinamide adenine dinucleotide  (cytosol)
   Genes: (ECDEC5A_RS01485 or WP_001418352.1 or ECDEC5A_RS17640 or ECDEC5A_RS16085 or ECDEC5A_RS22305 or ECDEC5A_RS04685) or WP_001186359.1

24. Alcohol Dehydrogenase (L-Lactaldehyde) (ALCD22_L), EC 1.1.1.21, 1.1.1.6
   (S)-lactaldehyde + Nicotinamide adenine dinucleotide => proton + methylglyoxal + Nicotinamide adenine dinucleotide - reduced  (cytosol)
   Genes: WP_001186359.1

25. Lactaldehyde Dehydrogenase (LCADi), EC 1.2.1.22
   Water + (S)-lactaldehyde + Nicotinamide adenine dinucleotide => 2 proton + L-lactate + Nicotinamide adenine dinucleotide - reduced  (cytosol)
   Genes: ECDEC5A_RS04695 or ECDEC5A_RS16510

26. S lactate acetaldehyde lyase formate forming (LACL)
   L-lactate => Acetaldehyde + Formate  (cytosol)
   Genes: ECDEC5A_RS00880

27. L-Lactate dehydrogenase, irreversible (L_LACD)
   2 Ferricytochrome c + L-lactate => 2 Ferrocytochrome C + 2 proton + Pyruvate  (cytosol)
   Genes: ECDEC5A_RS20320

28. L-Lactate dehydrogenase (ubiquinone) (L_LACD2), EC 1.1.2.3
   L-lactate + Ubiquinone-8 => Pyruvate + Ubiquinol-8  (cytosol)
   Genes: ECDEC5A_RS20320

29. L-Lactate dehydrogenase (menaquinone) (L_LACD3), EC 1.1.2.3
   L-lactate + Menaquinone 8 => Menaquinol 8 + Pyruvate  (cytosol)
   Genes: ECDEC5A_RS20320

30. Lactaldehyde reductase (glycolaldehyde) (LCAR2)
   glycolaldehyde + proton + Nicotinamide adenine dinucleotide - reduced <=> 1,2-Ethanediol + Nicotinamide adenine dinucleotide  (cytosol)
   Genes: WP_000013588.1 or ECDEC5A_RS09095

31. Malic Enzyme (NADP) (ME2), EC 1.1.1.40
   L-malate + Nicotinamide adenine dinucleotide phosphate => Carbon dioxide + Nicotinamide adenine dinucleotide phosphate - reduced + Pyruvate  (cytosol)
   Genes: ECDEC5A_RS10585

32. Dihydroxyacetone phosphotransferase (DHAPT), EC 2.7.1.121
   glycerone + Phosphoenolpyruvate => Dihydroxyacetone phosphate + Pyruvate  (cytosol)
   Genes: ECDEC5A_RS17850 or ECDEC5A_RS17850 or ECDEC5A_RS17850 or ECDEC5A_RS17845 or ECDEC5A_RS17850 or ECDEC5A_RS17840

33. Methylglyoxal Synthase (MGSA), EC 4.2.3.3
   Dihydroxyacetone phosphate => methylglyoxal + hydrogenphosphate  (cytosol)
   Genes: ECDEC5A_RS19065 or WP_000424181.1

34. phosphoenolpyruvate carboxylase (PPC), EC 4.1.1.31
   Carbon dioxide + Water + Phosphoenolpyruvate => proton + Oxaloacetate + hydrogenphosphate  (cytosol)
   Genes: ECDEC5A_RS02990 or WP_001005582.1

35. Pyrophosphate:oxaloacetate carboxy-lyase (transphosphorylating) (PPIOAACL)
   Oxaloacetate + Diphosphate => Carbon dioxide + Phosphoenolpyruvate + hydrogenphosphate  (cytosol)
   Genes: ECDEC5A_RS08515 or WP_000122080.1